One subsystem of AGORA2 Acinetobacter baumannii NIPH 1669, a genome-scale metabolic model of Acinetobacter baumannii NIPH 1669, version 2.01: 24 reactions and 20 genes.

1. 4-amino-4-deoxychorismate synthase, EC 2.6.1.85
   chorismate + L-glutamine -> 4-amino-4-deoxychorismate + L-glutamate  (cytosol)
   Genes: 1217643.3.1121_21.peg or 1217643.3.2967_22.peg

2. 4-aminobenzoate synthase, EC 4.1.3.38
   4-amino-4-deoxychorismate -> 4-Aminobenzoate + H+ + Pyruvate  (cytosol)
   Genes: 1217643.3.924.peg

3. dihydropteroate synthase, EC 2.5.1.15
   2-Amino-4-hydroxy-6-hydroxymethyl-7,8-dihydropteridine + 4-Aminobenzoate -> Dihydropteroate + H2O  (cytosol)
   Genes: F983_RS08150

4. dihydrofolate synthase, EC 6.3.2.12
   ATP + Dihydropteroate + L-glutamate -> ADP + 7,8-Dihydrofolate + H+ + phosphate  (cytosol)
   Genes: 1217643.3.599_11_19.peg

5. dihydrofolate reductase, EC 1.5.1.3
   7,8-Dihydrofolate + NADP+ <-> Folate + NADPH  (cytosol)
   Genes: F983_RS19760

6. Dihydrofolate Reductase, EC 1.5.1.3
   7,8-Dihydrofolate + H+ + NADPH <-> NADP+ + 5,6,7,8-Tetrahydrofolate  (cytosol)
   Genes: 1217643.3.3162_12.peg

7. TetrahydrofolateL-glutamate gamma-ligase (ADP-forming), EC 6.3.2.17
   ATP + L-glutamate + 5,6,7,8-Tetrahydrofolate -> ADP + H+ + phosphate + Tetrahydrofolyl-[Glu](2)  (cytosol)
   Genes: 1217643.3.599_11_19.peg

8. dihydropteroate synthase, EC 2.5.1.15
   2-Amino-4-hydroxy-6-hydroxymethyl-7,8-dihydropteridine diphosphate + 4-Aminobenzoate -> Dihydropteroate + Diphosphate  (cytosol)
   Genes: 1217643.3.805.peg

9. Folylpolyglutamate Synthetase (10Fthf), EC 6.3.2.17
   10-Formyltetrahydrofolate + ATP + 4 L-glutamate -> 10-formyltetrahydrofolate-[Glu](5) + ADP + 3 H2O + H+ + phosphate  (cytosol)
   Genes: F983_RS07125 and F983_RS07125

10. alkaline phosphatase (Dihydroneopterin), EC 3.1.3.1
   7,8-dihydroneopterin 3-triphosphate(4-) + 3 H2O -> Dihydroneopterin + 2 H+ + 3 phosphate  (cytosol)
   Genes: F983_RS19725

11. dihydroneopterin aldolase, EC 4.1.2.25
   Dihydroneopterin -> 2-Amino-4-hydroxy-6-hydroxymethyl-7,8-dihydropteridine + glycolaldehyde  (cytosol)
   Genes: 1217643.3.1325_7.peg

12. 2-amino-4-hydroxy-6-hydroxymethyldihydropteridine diphosphokinase, EC 2.7.6.3
   2-Amino-4-hydroxy-6-hydroxymethyl-7,8-dihydropteridine + ATP -> 2-Amino-4-hydroxy-6-hydroxymethyl-7,8-dihydropteridine diphosphate + AMP + H+  (cytosol)
   Genes: 1217643.3.1326.peg or 1217643.3.3016.peg

13. Meso-diaminopimelate D-dehydrogenase, EC 1.4.1.16
   meso-2,6-Diaminoheptanedioate + H2O + NADP+ <-> H+ + L-2-Amino-6-oxopimelate + NADPH + Ammonium  (cytosol)
   Genes: 1217643.3.851.peg

14. Dihydroneopterin triphosphate pyrophosphatase, EC 3.6.1.-
   7,8-dihydroneopterin 3-triphosphate(4-) + H2O -> Dihydroneopterin monophosphate + H+ + Diphosphate  (cytosol)

15. Dihydroneopterin monophosphate dephosphorylase, EC 3.6.1.-
   Dihydroneopterin monophosphate + H2O -> Dihydroneopterin + phosphate  (cytosol)

16. 5-Formethyltetrahydrofolate Cyclo-Ligase, EC 6.3.3.2
   5-formyltetrahydrofolate(2-) + ATP -> ADP + 5,10-Methenyltetrahydrofolate + phosphate  (cytosol)
   Genes: F983_RS17045

17. Methenyltetrahydrofolate Cyclohydrolase, EC 3.5.4.9
   H2O + 5,10-Methenyltetrahydrofolate <-> 10-Formyltetrahydrofolate + H+  (cytosol)
   Genes: F983_RS08185 and F983_RS08185

18. formyltetrahydrofolate deformylase, EC 3.5.1.10
   10-Formyltetrahydrofolate + H2O -> Formate + H+ + 5,6,7,8-Tetrahydrofolate  (cytosol)
   Genes: F983_RS19790

19. Methylenetetrahydrofolate Dehydrogenase (NADP), EC 1.5.1.5
   5,10-Methylenetetrahydrofolate + NADP+ <-> 5,10-Methenyltetrahydrofolate + NADPH  (cytosol)
   Genes: F983_RS08185 and F983_RS08185

20. methylenetetrahydrofolate reductase NADPH2, EC 1.5.1.20
   5-Methyltetrahydrofolate + NADP+ <-> 2 H+ + 5,10-Methylenetetrahydrofolate + NADPH  (cytosol)
   Genes: F983_RS09810 or F983_RS12550

21. GTP 7, 8-8, 9-Dihydrolase, EC 3.5.4.16
   GTP + H2O -> Formamidopyrimidine nucleoside triphosphate  (cytosol)
   Genes: F983_RS09670

22. Formamidopyrimidine Nucleoside Triphosphate 7, 8-8, 9-Dihydrolase, EC 3.5.4.16
   Formamidopyrimidine nucleoside triphosphate + H2O -> 2,5-Diaminopyrimidine nucleoside triphosphate + Formate + H+  (cytosol)
   Genes: F983_RS09670

23. GTP 7, 8-8, 9-Dihydrolase, EC 3.5.4.16
   2,5-Diaminopyrimidine nucleoside triphosphate -> 2,5-Diamino-6-(5-triphosphoryl-3,4-trihydroxy-2-oxopentyl)- amino-4-oxopyrimidine  (cytosol)
   Genes: F983_RS09670

24. 2-Amino-4-Hydroxy-6- (Erythro-1, 2, 3-Trihydroxypropyl) Dihydropteridine Triphosphate 7, 8-8, 9-Dihydrolase, EC 3.5.4.16
   7,8-dihydroneopterin 3-triphosphate(4-) + H2O -> 2,5-Diamino-6-(5-triphosphoryl-3,4-trihydroxy-2-oxopentyl)- amino-4-oxopyrimidine  (cytosol)
   Genes: F983_RS09670

Genes: 1217643.3.924.peg, 1217643.3.1121_21.peg, 1217643.3.2967_22.peg, F983_RS19725, 1217643.3.851.peg, F983_RS19760, 1217643.3.3162_12.peg, 1217643.3.599_11_19.peg, 1217643.3.1325_7.peg, F983_RS08150, 1217643.3.805.peg, F983_RS07125, F983_RS17045, F983_RS19790, 1217643.3.1326.peg, 1217643.3.3016.peg, F983_RS09810, F983_RS12550, F983_RS08185, F983_RS09670

Subsystem: Folate metabolism